AGORA2 Clostridium clostridioforme YL32: Pyrimidine catabolism
Organism: Clostridium clostridioforme YL32
16 reactions and 14 genes.

1. Cytosine Deaminase, EC 3.5.4.1
   cytosine + H2O + H+ → Ammonium + uracil  (cytosol)
   Genes: Clostridium_clostridioforme_YL32__.RAST.CDS.3090

2. Pyrimidine-Nucleoside Phosphorylase (Uracil), EC 2.4.2.2, 2.4.2.3
   phosphate + Uridine ⇌ alpha-D-Ribose 1-phosphate + uracil  (cytosol)
   Genes: Clostridium_clostridioforme_YL32__.RAST.CDS.7422 or (Clostridium_clostridioforme_YL32__.RAST.CDS.6925 or Clostridium_clostridioforme_YL32__.RAST.CDS.4344)

3. pyrimidine nucleoside phosphorylase cytosine, EC 2.4.2.2
   cytosine + alpha-D-Ribose 1-phosphate ⇌ Cytidine + phosphate  (cytosol)
   Genes: Clostridium_clostridioforme_YL32__.RAST.CDS.7422

4. Cytidine Deaminase, EC 3.5.4.5
   Cytidine + H2O + H+ → Ammonium + Uridine  (cytosol)
   Genes: Clostridium_clostridioforme_YL32__.RAST.CDS.7421

5. DCMP Deaminase, EC 3.5.4.12
   dCMP + H2O + H+ ⇌ dUMP + Ammonium  (cytosol)
   Genes: Clostridium_clostridioforme_YL32__.RAST.CDS.3898

6. 5-Nucleotidase (dUMP), EC 3.1.3.5, 3.1.3.89
   dUMP + H2O → Deoxyuridine + phosphate  (cytosol)
   Genes: Clostridium_clostridioforme_YL32__.RAST.CDS.5782

7. Dihydropyrimidinase (5, 6-Dihydrouracil), EC 3.5.2.2
   5,6-dihydrouracil + H2O → N-carbamoyl-beta-alaninate + H+  (cytosol)
   Genes: Clostridium_clostridioforme_YL32__.RAST.CDS.4276 or Clostridium_clostridioforme_YL32__.RAST.CDS.4825 or Clostridium_clostridioforme_YL32__.RAST.CDS.903

8. Dihydropyrimidinase (Dihydrothymine), EC 3.5.2.2
   5,6-dihydrothymine + H2O → 3-Ureidoisobutyrate + H+  (cytosol)
   Genes: Clostridium_clostridioforme_YL32__.RAST.CDS.4276 or Clostridium_clostridioforme_YL32__.RAST.CDS.903 or Clostridium_clostridioforme_YL32__.RAST.CDS.4825

9. DUTP Diphosphatase, EC 3.6.1.-, 3.6.1.23, 3.6.1.9
   dUTP + H2O → dUMP + H+ + Diphosphate  (cytosol)
   Genes: Clostridium_clostridioforme_YL32__.RAST.CDS.6661 or Clostridium_clostridioforme_YL32__.RAST.CDS.7194

10. 5-Methylcytosine aminohydrolase, EC 3.5.4.1
   5-Methylcytosine + H2O + H+ → Ammonium + Thymine  (cytosol)
   Genes: Clostridium_clostridioforme_YL32__.RAST.CDS.3090

11. 5-Nucleotidase (dCMP), EC 3.1.3.5, 3.1.3.89
   dCMP + H2O → Deoxycytidine + phosphate  (cytosol)
   Genes: Clostridium_clostridioforme_YL32__.RAST.CDS.5782

12. Deoxycytidine Deaminase, EC 3.5.4.5
   Deoxycytidine + H2O + H+ → Deoxyuridine + Ammonium  (cytosol)
   Genes: Clostridium_clostridioforme_YL32__.RAST.CDS.7421

13. 5-Nucleotidase (CMP), EC 3.1.3.5, 3.1.3.91
   CMP + H2O → Cytidine + phosphate  (cytosol)
   Genes: Clostridium_clostridioforme_YL32__.RAST.CDS.5782

14. 5-Nucleotidase (dTMP), EC 3.1.3.35, 3.1.3.5, 3.1.3.89
   dTMP + H2O → phosphate + Thymidine  (cytosol)
   Genes: Clostridium_clostridioforme_YL32__.RAST.CDS.5782

15. P1,P4-Bis(5-nucleosyl)-tetraphosphate nucleotidohydrolase, EC 3.6.1.17
   H2O + P1,P4-Bis(5-uridyl) tetraphosphate; UppppU ⇌ 2 H+ + UMP + UTP  (cytosol)
   Genes: Clostridium_clostridioforme_YL32__.RAST.CDS.532 or Clostridium_clostridioforme_YL32__.RAST.CDS.250

16. 5-Nucleotidase (UMP), EC 3.1.3.5
   H2O + UMP → phosphate + Uridine  (cytosol)
   Genes: Clostridium_clostridioforme_YL32__.RAST.CDS.5782

Genes: Clostridium_clostridioforme_YL32__.RAST.CDS.3090, Clostridium_clostridioforme_YL32__.RAST.CDS.7421, Clostridium_clostridioforme_YL32__.RAST.CDS.3898, Clostridium_clostridioforme_YL32__.RAST.CDS.4276, Clostridium_clostridioforme_YL32__.RAST.CDS.4825, Clostridium_clostridioforme_YL32__.RAST.CDS.903, Clostridium_clostridioforme_YL32__.RAST.CDS.6661, Clostridium_clostridioforme_YL32__.RAST.CDS.7194, Clostridium_clostridioforme_YL32__.RAST.CDS.5782, Clostridium_clostridioforme_YL32__.RAST.CDS.7422, Clostridium_clostridioforme_YL32__.RAST.CDS.6925, Clostridium_clostridioforme_YL32__.RAST.CDS.4344, Clostridium_clostridioforme_YL32__.RAST.CDS.532, Clostridium_clostridioforme_YL32__.RAST.CDS.250